Cysteine Metabolism in Ruminococcus faecis JCM 15917
Subsystem of EMBL GEMs Ruminococcus faecis JCM 15917, a genome-scale metabolic model of Ruminococcus faecis JCM 15917. It holds 8 reactions and 9 genes.
The model file names no subsystems; reactions are grouped by the subsystem or pathway that their identifiers have in BiGG, VMH, KEGG or MetaCyc, so a group may be only a fragment of its pathway.

- Cys-Gly + H2O => L-Cysteine + Glycine in the cytosol. Alanyl aminopeptidase (cys-gly) (EC 3.4.13.18), encoded by nifS [WP_054751025_1] or WP_054751117.1.
- L-Cysteine => L-Alanine + Sulfur in the cytosol. Cysteine desulfurase, encoded by WP_054752511.1.
- ATP + GTP + H2O + Sulfate => Adenosine 5'-phosphosulfate + GDP + Phosphate + Diphosphate in the cytosol. Sulfate adenyltransferase (EC 2.7.7.4), encoded by WP_054751528.1.
- Adenosine 5'-phosphosulfate + ATP => ADP + H+ + 3'-Phosphoadenylyl sulfate in the cytosol. Adenylyl-sulfate kinase (EC 2.7.1.25), encoded by ACZ47Z_RS04665 [WP_054752437_1].
- 3'-Phosphoadenylyl sulfate + Reduced thioredoxin => 2 H+ + Adenosine 3',5'-bisphosphate + Sulfite + Oxidized thioredoxin in the cytosol. Phosphoadenylyl-sulfate reductase (thioredoxin) (EC 1.8.4.8), encoded by WP_054752041.1 or trxA [WP_083475116_1].
- H2O + Adenosine 3',5'-bisphosphate => AMP + Phosphate in the cytosol. 3',5'-bisphosphate nucleotidase (EC 3.1.3.7), no gene assigned.
- Acetyl-CoA + L-Serine <=> O-Acetyl-L-serine + CoA in the cytosol. Serine O-acetyltransferase (EC 2.3.1.30), encoded by epsC [WP_015528958_1].
- O-Acetyl-L-serine + Hydrogen sulfide => Acetate + L-Cysteine + H+ in the cytosol. Cysteine synthase (EC 2.5.1.65), encoded by WP_054751981.1.